Ascorbate and aldarate metabolism in Enterococcus faecium 1141733
Subsystem of AGORA2 Enterococcus faecium 1141733, a genome-scale metabolic model of Enterococcus faecium 1141733, version 2.01. It holds 5 reactions and 9 genes.

reaction | equation | compartment | EC | gene rule | PMID
L-ascorbate 6-phosphate lactonase | L-ascorbate-6-phosphate + H2O -> 3-keto-L-gulonate-6-phosphate + H+ | cytosol | 3.1.1.- | EFSG_RS12525 | -
galactarate dehydratase | D-Galactarate -> 5-Dehydro-4-deoxy-D-glucarate + H2O | cytosol | 4.2.1.42 | EFSG_RS16165 or EFSG_RS16225 or WP_002292882.1 | -
glucarate dehydratase | D-glucarate(2-) -> 5-Dehydro-4-deoxy-D-glucarate + H2O | cytosol | 4.2.1.40 | WP_002292115.1 or EFSG_RS09430 or WP_002308996.1 or EFSG_RS09420 | -
D-glucarate hydro-lyase | D-glucarate(2-) -> 2-Dehydro-3-deoxy-D-glucarate + H2O | cytosol | 4.2.1.40 | WP_002308996.1 or EFSG_RS09420 or WP_002292115.1 or EFSG_RS09430 | -
L-Gulono-1,4-lactone lactonohydrolase | L-gulono-1,4-lactone + H2O <-> L-gulonate + H+ | cytosol | - | WP_002310408.1 | -

Genes: EFSG_RS12525, EFSG_RS16165, EFSG_RS16225, WP_002292882.1, WP_002292115.1, EFSG_RS09430, WP_002308996.1, EFSG_RS09420, WP_002310408.1